Butirosin and neomycin biosynthesis in Petrotoga mobilis (strain DSM 10674 / SJ95)
Subsystem of Path2Models BMID000000141646, a genome-scale metabolic model of Petrotoga mobilis (strain DSM 10674 / SJ95). It holds 2 reactions and 4 genes.
The model assigns no subsystems; reactions are grouped by the KEGG pathway of their KEGG reaction, so a group may be only a fragment of its pathway. Arrows are two-way because the pipeline did not curate directions.

- H(+) + beta-D-glucose 6-phosphate(2-) + ADP <=> ATP + D-glucopyranose in the intracellular. ATP:D-glucose 6-phosphotransferase (EC 2.7.1.1, 2.7.1.2), encoded by Pmob_0466 or Pmob_0855 or Pmob_1217.
- 2 H(+) + NADH(2-) + flavin mononucleotide <=> FMNH2 + NAD(+) in the intracellular. FMNH2:NAD+ oxidoreductase (EC 1.5.1.-, 1.5.1.29, 1.5.1.39, 1.5.1.41, 1.5.1.42), encoded by MetaCyc_GH51_901_MONOMER.

Genes: Pmob_0466, Pmob_0855, Pmob_1217, MetaCyc_GH51_901_MONOMER